D-Glutamine and D-glutamate metabolism in Ruminococcus bromii
Subsystem of 40518.13 (emmamglass/ProbioticsAndWomensHealth), a genome-scale metabolic model of Ruminococcus bromii. It holds 3 reactions and 4 genes.
The model file names no subsystems; reactions are grouped by the subsystem or pathway that their identifiers have in BiGG, VMH, KEGG or MetaCyc, so a group may be only a fragment of its pathway.
The model names genes by KEGG entries, such as metz:METMT2_0819. These are probably homologs, not this organism's own genes.

1. UDP-N-acetylmuramate:L-alanine ligase (ADP-forming), EC 6.3.2.8
   ATP + L-Alanine + UDP-MurNAc => ADP + Phosphate + H+ + UDP-N-acetylmuramoyl-L-alanine  (cytosol)
   Genes: metz:METMT2_0819 or ruj:E5Z56_00705

2. UDP-N-acetylmuramoyl-L-alanine:D-glutamate ligase(ADP-forming), EC 6.3.2.9
   UDP-N-acetylmuramoyl-L-alanine + D-Glutamate + ATP => UDP-N-acetylmuramoyl-L-alanyl-D-glutamate + ADP + Phosphate + H+  (cytosol)
   Genes: ruj:E5Z56_11110

3. Glutamate Racemase, EC 5.1.1.3
   L-Glutamate <=> D-Glutamate  (cytosol)
   Genes: ruj:E5Z56_07175

Genes: ruj:E5Z56_11110, metz:METMT2_0819, ruj:E5Z56_00705, ruj:E5Z56_07175